Pathway: Biosynthesis of secondary metabolites - Lacticaseibacillus rhamnosus Lc 705 (part 1 of 2)
KEGG pathway lrl01110
Organism: Lacticaseibacillus rhamnosus Lc 705 (Prokaryotes > Bacteria > Bacilli > Lacticaseibacillus)
Derived from the reference map by orthology, which does not show that the pathway is active here.
Class: Pathway map

Histidine biosynthesis, PRPP => histidine (module M00026, complete in this genome):
1) 5-Phospho-alpha-D-ribose 1-diphosphate <=> 1-(5-Phospho-D-ribosyl)-ATP. 1-(5-Phospho-D-ribosyl)-ATP + Diphosphate <=> ATP + 5-Phospho-alpha-D-ribose 1-diphosphate (R01071, EC 2.4.2.17). Catalysed by ATP phosphoribosyltransferase: hisG (LC705_01461); ATP phosphoribosyltransferase regulatory subunit: hisZ (LC705_01462).
2) 1-(5-Phospho-D-ribosyl)-ATP <=> Phosphoribosyl-AMP. 1-(5-Phospho-D-ribosyl)-ATP + H2O <=> Phosphoribosyl-AMP + Diphosphate (R04035, EC 3.6.1.31). Catalysed by phosphoribosyl-ATP pyrophosphohydrolase: hisE (LC705_01453).
3) Phosphoribosyl-AMP <=> 5-(5-Phospho-D-ribosylaminoformimino)-1-(5-phosphoribosyl)-imidazole-4-carboxamide. Phosphoribosyl-AMP + H2O <=> 5-(5-Phospho-D-ribosylaminoformimino)-1-(5-phosphoribosyl)-imidazole-4-carboxamide (R04037, EC 3.5.4.19). Catalysed by phosphoribosyl-AMP cyclohydrolase: hisI (LC705_01454).
4) 5-(5-Phospho-D-ribosylaminoformimino)-1-(5-phosphoribosyl)-imidazole-4-carboxamide <=> N-(5'-Phospho-D-1'-ribulosylformimino)-5-amino-1-(5''-phospho-D-ribosyl)-4-imidazolecarboxamide (R04640, EC 5.3.1.16). Catalysed by phosphoribosylformimino-5-aminoimidazole carboxamide ribotide isomerase: hisA (LC705_01456).
5) N-(5'-Phospho-D-1'-ribulosylformimino)-5-amino-1-(5''-phospho-D-ribosyl)-4-imidazolecarboxamide <=> D-erythro-1-(Imidazol-4-yl)glycerol 3-phosphate. N-(5'-Phospho-D-1'-ribulosylformimino)-5-amino-1-(5''-phospho-D-ribosyl)-4-imidazolecarboxamide + L-Glutamine <=> D-erythro-1-(Imidazol-4-yl)glycerol 3-phosphate + 1-(5'-Phosphoribosyl)-5-amino-4-imidazolecarboxamide + L-Glutamate (R04558, EC 4.3.2.10). Catalysed by imidazole glycerol-phosphate synthase subunit HisF: hisF (LC705_01455); imidazole glycerol-phosphate synthase subunit HisH: hisH (LC705_01457).
6) D-erythro-1-(Imidazol-4-yl)glycerol 3-phosphate <=> 3-(Imidazol-4-yl)-2-oxopropyl phosphate. D-erythro-1-(Imidazol-4-yl)glycerol 3-phosphate <=> 3-(Imidazol-4-yl)-2-oxopropyl phosphate + H2O (R03457, EC 4.2.1.19). Catalysed by imidazoleglycerol-phosphate dehydratase: hisB (LC705_01458).
7) 3-(Imidazol-4-yl)-2-oxopropyl phosphate <=> L-Histidinol phosphate. L-Histidinol phosphate + 2-Oxoglutarate <=> 3-(Imidazol-4-yl)-2-oxopropyl phosphate + L-Glutamate (R03243, EC 2.6.1.9). Catalysed by histidinol-phosphate aminotransferase: hisC (LC705_01452), hisC (LC705_01463).
8) L-Histidinol phosphate <=> L-Histidinol. L-Histidinol phosphate + H2O <=> L-Histidinol + Orthophosphate (R03013, EC 3.1.3.15). Catalysed by histidinol-phosphatase (PHP family): hisK (LC705_01241).
9) L-Histidinol <=> L-Histidinal. L-Histidinol + NAD+ <=> L-Histidinal + NADH + H+ (R03012, EC 1.1.1.23). Catalysed by histidinol dehydrogenase: hisD (LC705_01460).
10) L-Histidinal <=> L-Histidine. L-Histidinal + H2O + NAD+ <=> L-Histidine + NADH + H+ (R01163, EC 1.1.1.23). Catalysed by histidinol dehydrogenase: hisD.

Threonine biosynthesis, aspartate => homoserine => threonine (module M00018, complete in this genome):
1) L-Aspartate <=> 4-Phospho-L-aspartate. ATP + L-Aspartate <=> ADP + 4-Phospho-L-aspartate (R00480, EC 2.7.2.4). Catalysed by aspartate kinase: lysC (LC705_00105), lysC (LC705_02163).
2) 4-Phospho-L-aspartate <=> L-Aspartate 4-semialdehyde. L-Aspartate 4-semialdehyde + Orthophosphate + NADP+ <=> 4-Phospho-L-aspartate + NADPH + H+ (R02291, EC 1.2.1.11). Catalysed by aspartate-semialdehyde dehydrogenase: asd (LC705_00107).
3) L-Aspartate 4-semialdehyde <=> L-Homoserine. L-Homoserine + NAD+ <=> L-Aspartate 4-semialdehyde + NADH + H+ (R01773, EC 1.1.1.3). Catalysed by homoserine dehydrogenase: thrA (LC705_02162). Alternatively: L-Homoserine + NADP+ <=> L-Aspartate 4-semialdehyde + NADPH + H+ (R01775, EC 1.1.1.3). Catalysed by homoserine dehydrogenase: thrA.
4) L-Homoserine <=> O-Phospho-L-homoserine. ATP + L-Homoserine <=> ADP + O-Phospho-L-homoserine (R01771, EC 2.7.1.39). Catalysed by homoserine kinase: thrB (LC705_02160).
5) O-Phospho-L-homoserine <=> L-Threonine. O-Phospho-L-homoserine + H2O <=> L-Threonine + Orthophosphate (R01466, EC 4.2.3.1). Catalysed by threonine synthase: thrC (LC705_02161).

dTDP-L-Rha biosynthesis, Glc-1P => dTDP-L-Rha (module M00793, complete in this genome):
1) D-Glucose 1-phosphate <=> dTDP-glucose. dTTP + D-Glucose 1-phosphate <=> Diphosphate + dTDP-glucose (R02328, EC 2.7.7.24). Catalysed by glucose-1-phosphate thymidylyltransferase: rmlA (LC705_02040).
2) dTDP-glucose <=> dTDP-4-oxo-6-deoxy-D-glucose. dTDP-glucose <=> dTDP-4-oxo-6-deoxy-D-glucose + H2O (R06513, EC 4.2.1.46). Catalysed by dTDP-glucose 4,6-dehydratase: rmlB (LC705_02038).
3) dTDP-4-oxo-6-deoxy-D-glucose <=> dTDP-4-dehydro-beta-L-rhamnose (R06514, EC 5.1.3.13). Catalysed by dTDP-4-dehydrorhamnose 3,5-epimerase: rmlC (LC705_00098), rmlC (LC705_02039).
4) dTDP-4-dehydro-beta-L-rhamnose <=> dTDP-L-rhamnose. dTDP-L-rhamnose + NADP+ <=> dTDP-4-dehydro-beta-L-rhamnose + NADPH + H+ (R02777, EC 1.1.1.133). Catalysed by dTDP-4-dehydrorhamnose reductase: rmlD (LC705_02037).

C10-C20 isoprenoid biosynthesis, bacteria (module M00364, complete in this genome):
1) Dimethylallyl diphosphate + Isopentenyl diphosphate <=> Geranyl diphosphate. Dimethylallyl diphosphate + Isopentenyl diphosphate <=> Diphosphate + Geranyl diphosphate (R01658, EC 2.5.1.1). Catalysed by geranylgeranyl diphosphate synthase, type II: ispA (LC705_01661).
2) Geranyl diphosphate + Isopentenyl diphosphate <=> trans,trans-Farnesyl diphosphate. Geranyl diphosphate + Isopentenyl diphosphate <=> Diphosphate + trans,trans-Farnesyl diphosphate (R02003, EC 2.5.1.10). Catalysed by geranylgeranyl diphosphate synthase, type II: ispA.
3) trans,trans-Farnesyl diphosphate + Isopentenyl diphosphate <=> Geranylgeranyl diphosphate. trans,trans-Farnesyl diphosphate + Isopentenyl diphosphate <=> Diphosphate + Geranylgeranyl diphosphate (R02061, EC 2.5.1.29). Catalysed by geranylgeranyl diphosphate synthase, type II: ispA.

Cysteine biosynthesis, serine => cysteine (module M00021, complete in this genome):
1) L-Serine <=> O-Acetyl-L-serine. L-Serine + Acetyl-CoA <=> O-Acetyl-L-serine + CoA (R00586, EC 2.3.1.30). Catalysed by serine O-acetyltransferase: cyeE (LC705_p00041); serine O-acetyltransferase: metA (LC705_00548).
2) O-Acetyl-L-serine + Hydrogen sulfide <=> L-Cysteine. O-Acetyl-L-serine + Hydrogen sulfide <=> L-Cysteine + Acetate (R00897, EC 2.5.1.47). Catalysed by cysteine synthase: cysK (LC705_00549), cysK (LC705_p00039).

Lysine biosynthesis, DAP aminotransferase pathway, aspartate => lysine (module M00527, partly present):
1) L-Aspartate <=> 4-Phospho-L-aspartate. Reaction R00480 (lysC), as in step 1 of module M00018.
2) 4-Phospho-L-aspartate <=> L-Aspartate 4-semialdehyde. Reaction R02291 (asd), as in step 2 of module M00018.
3) L-Aspartate 4-semialdehyde <=> (2S,4S)-4-Hydroxy-2,3,4,5-tetrahydrodipicolinate. L-Aspartate 4-semialdehyde + Pyruvate <=> (2S,4S)-4-Hydroxy-2,3,4,5-tetrahydrodipicolinate + H2O (R10147, EC 4.3.3.7). Catalysed by 4-hydroxy-tetrahydrodipicolinate synthase: dapA (LC705_00100), dapA (LC705_00468).
4) (2S,4S)-4-Hydroxy-2,3,4,5-tetrahydrodipicolinate <=> 2,3,4,5-Tetrahydrodipicolinate. 2,3,4,5-Tetrahydrodipicolinate + NAD+ + H2O <=> (2S,4S)-4-Hydroxy-2,3,4,5-tetrahydrodipicolinate + NADH + H+ (R04198, EC 1.17.1.8). Catalysed by 4-hydroxy-tetrahydrodipicolinate reductase: dapB (LC705_00099). Alternatively: 2,3,4,5-Tetrahydrodipicolinate + NADP+ + H2O <=> (2S,4S)-4-Hydroxy-2,3,4,5-tetrahydrodipicolinate + NADPH + H+ (R04199, EC 1.17.1.8). Catalysed by 4-hydroxy-tetrahydrodipicolinate reductase: dapB.
5) 2,3,4,5-Tetrahydrodipicolinate <=> LL-2,6-Diaminoheptanedioate. Reaction R07613. No gene is listed for this step.
6) LL-2,6-Diaminoheptanedioate <=> meso-2,6-Diaminoheptanedioate (R02735, EC 5.1.1.7). Catalysed by diaminopimelate epimerase: dapF (LC705_00106).
7) meso-2,6-Diaminoheptanedioate <=> L-Lysine. meso-2,6-Diaminoheptanedioate <=> L-Lysine + CO2 (R00451, EC 4.1.1.20). Catalysed by diaminopimelate decarboxylase: lysA (LC705_00104).

C5 isoprenoid biosynthesis, mevalonate pathway (module M00095, partly present):
1) Acetyl-CoA <=> Acetoacetyl-CoA. 2 Acetyl-CoA <=> CoA + Acetoacetyl-CoA (R00238, EC 2.3.1.9). Catalysed by acetyl-CoA C-acetyltransferase: phbA (LC705_01822).
2) Acetoacetyl-CoA + Acetyl-CoA <=> (S)-3-Hydroxy-3-methylglutaryl-CoA. (S)-3-Hydroxy-3-methylglutaryl-CoA + CoA <=> Acetyl-CoA + H2O + Acetoacetyl-CoA (R01978, EC 2.3.3.10). Catalysed by hydroxymethylglutaryl-CoA synthase: mvaS (LC705_01820).
3) (S)-3-Hydroxy-3-methylglutaryl-CoA <=> (R)-Mevalonate. Reaction R02082. No gene is listed for this step.
4) (R)-Mevalonate <=> (R)-5-Phosphomevalonate. ATP + (R)-Mevalonate <=> ADP + (R)-5-Phosphomevalonate (R02245, EC 2.7.1.36). Catalysed by mevalonate kinase: mvaK (LC705_01513).
5) (R)-5-Phosphomevalonate <=> (R)-5-Diphosphomevalonate. ATP + (R)-5-Phosphomevalonate <=> ADP + (R)-5-Diphosphomevalonate (R03245, EC 2.7.4.2). Catalysed by phosphomevalonate kinase: mvaK (LC705_01132).
6) (R)-5-Diphosphomevalonate <=> Isopentenyl diphosphate. ATP + (R)-5-Diphosphomevalonate <=> ADP + Orthophosphate + Isopentenyl diphosphate + CO2 (R01121, EC 4.1.1.33). Catalysed by diphosphomevalonate decarboxylase: mvaD (LC705_01514).
7) Isopentenyl diphosphate <=> Dimethylallyl diphosphate (R01123, EC 5.3.3.2). Catalysed by isopentenyl-diphosphate Delta-isomerase: fni (LC705_01515).

Tryptophan biosynthesis, chorismate => tryptophan (module M00023, partly present):
1) Chorismate <=> Anthranilate. Reaction R00985 or R00986. No gene is listed for this step.
2) Anthranilate <=> N-(5-Phospho-D-ribosyl)anthranilate. N-(5-Phospho-D-ribosyl)anthranilate + Diphosphate <=> Anthranilate + 5-Phospho-alpha-D-ribose 1-diphosphate (R01073, EC 2.4.2.18). Catalysed by anthranilate phosphoribosyltransferase: trpD (LC705_00089).
3) N-(5-Phospho-D-ribosyl)anthranilate <=> 1-(2-Carboxyphenylamino)-1-deoxy-D-ribulose 5-phosphate (R03509, EC 5.3.1.24). Catalysed by phosphoribosylanthranilate isomerase: trpF (LC705_00087).
4) 1-(2-Carboxyphenylamino)-1-deoxy-D-ribulose 5-phosphate <=> Indoleglycerol phosphate. 1-(2-Carboxyphenylamino)-1-deoxy-D-ribulose 5-phosphate <=> Indoleglycerol phosphate + CO2 + H2O (R03508, EC 4.1.1.48). Catalysed by indole-3-glycerol phosphate synthase: trpC (LC705_00088).
5) Indoleglycerol phosphate <=> L-Tryptophan. L-Serine + Indoleglycerol phosphate <=> L-Tryptophan + D-Glyceraldehyde 3-phosphate + H2O (R02722, EC 4.2.1.20). Catalysed by tryptophan synthase alpha chain: trpA (LC705_00085); tryptophan synthase beta chain: trpB (LC705_00086).

Ornithine-ammonia cycle (module M00978, partly present):
1) Ammonia <=> L-Glutamine. ATP + L-Glutamate + Ammonia <=> ADP + Orthophosphate + L-Glutamine (R00253, EC 6.3.1.2). Catalysed by glutamine synthetase: glnA (LC705_00527), glnA (LC705_01680).
2) L-Glutamine <=> Carbamoyl phosphate. 2 ATP + L-Glutamine + HCO3- + H2O <=> 2 ADP + Orthophosphate + L-Glutamate + Carbamoyl phosphate (R00575, EC 6.3.5.5). Catalysed by carbamoyl-phosphate synthase large subunit: carB (LC705_01473); carbamoyl-phosphate synthase small subunit: carA (LC705_01474).
3) Carbamoyl phosphate <=> L-Citrulline. Reaction R01398. No gene is listed for this step.
4) L-Citrulline <=> N-(L-Arginino)succinate. ATP + L-Citrulline + L-Aspartate <=> AMP + Diphosphate + N-(L-Arginino)succinate (R01954, EC 6.3.4.5). Catalysed by argininosuccinate synthase: argG (LC705_02805).
5) N-(L-Arginino)succinate <=> L-Arginine. N-(L-Arginino)succinate <=> Fumarate + L-Arginine (R01086, EC 4.3.2.1). Catalysed by argininosuccinate lyase: argH (LC705_02806).
6) L-Arginine <=> CO2 + Ammonia. Reaction R13308. No gene is listed for this step.

Trehalose biosynthesis, D-glucose-1P => trehalose (module M00565, partly present):
1) D-Glucose 1-phosphate <=> ADP-glucose. ATP + D-Glucose 1-phosphate <=> Diphosphate + ADP-glucose (R00948, EC 2.7.7.27). Catalysed by glucose-1-phosphate adenylyltransferase: glgD (LC705_02025), glgC (LC705_02026).
2) ADP-glucose <=> Amylose. ADP-glucose + Amylose <=> ADP + Amylose (R02421, EC 2.4.1.21). Catalysed by starch synthase: glgA (LC705_02024).
3) Amylose <=> Starch (R02110, EC 2.4.1.18). Catalysed by 1,4-alpha-glucan branching enzyme: glgB (LC705_02027).
4) Starch <=> Maltodextrin. Reaction R11261. No gene is listed for this step.
5) Maltodextrin <=> 1-alpha-D-[(1->4)-alpha-D-Glucosyl](n-1)-alpha-D-glucopyranoside. Reaction R01824. No gene is listed for this step.
6) 1-alpha-D-[(1->4)-alpha-D-Glucosyl](n-1)-alpha-D-glucopyranoside <=> alpha,alpha-Trehalose. Reaction R11256. No gene is listed for this step.

Further reactions:
* (S)-3-Hydroxy-3-methylglutaryl-CoA <=> (R)-Mevalonate. (R)-Mevalonate + CoA + 2 NAD+ <=> (S)-3-Hydroxy-3-methylglutaryl-CoA + 2 NADH + 2 H+ (R02081, EC 1.1.1.88). Catalysed by hydroxymethylglutaryl-CoA reductase: mvaA (LC705_01821).
* Pyruvate <=> (S)-2-Acetolactate. (S)-2-Acetolactate + CO2 <=> 2 Pyruvate (R00226, EC 2.2.1.6). Catalysed by acetolactate synthase I/II/III large subunit: alsS (LC705_01885).
* 3-Methyl-2-oxobutanoic acid <=> L-Valine. L-Valine + 2-Oxoglutarate <=> 3-Methyl-2-oxobutanoic acid + L-Glutamate (R01214, EC 2.6.1.42). Catalysed by branched-chain amino acid aminotransferase: ilvE (LC705_02028).
* 2-Oxobutanoate <=> (S)-2-Aceto-2-hydroxybutanoate. Pyruvate + 2-Oxobutanoate <=> (S)-2-Aceto-2-hydroxybutanoate + CO2 (R08648, EC 2.2.1.6). Catalysed by acetolactate synthase I/II/III large subunit: alsS.
* (S)-3-Methyl-2-oxopentanoic acid <=> L-Isoleucine. L-Isoleucine + 2-Oxoglutarate <=> (S)-3-Methyl-2-oxopentanoic acid + L-Glutamate (R02199, EC 2.6.1.42). Catalysed by branched-chain amino acid aminotransferase: ilvE.
* Coproporphyrinogen III <=> Protoporphyrinogen IX. Coproporphyrinogen III + 2 S-Adenosyl-L-methionine <=> Protoporphyrinogen IX + 2 CO2 + 2 L-Methionine + 2 5'-Deoxyadenosine (R06895, EC 1.3.98.3). Catalysed by oxygen-independent coproporphyrinogen III oxidase: hemN (LC705_01588).
* Protoporphyrin <=> Heme. Protoporphyrin + Fe2+ <=> Heme + 2 H+ (R00310, EC 4.98.1.1). Catalysed by protoporphyrin/coproporphyrin ferrochelatase: hemH (LC705_01974).
* 2-Phosphoglycolate <=> Glycolate. 2-Phosphoglycolate + H2O <=> Glycolate + Orthophosphate (R01334, EC 3.1.3.18). Catalysed by phosphoglycolate phosphatase: gph (LC705_00734).
* Glycolate + Oxygen <=> Glyoxylate + Hydrogen peroxide (R00475, EC 1.1.3.15). Catalysed by glycolate dehydrogenase FAD-linked subunit: loxD (LC705_02320).
* Glyoxylate + L-Glutamate <=> 2-Oxoglutarate + Glycine. Glycine + 2-Oxoglutarate <=> Glyoxylate + L-Glutamate (R00372, EC 2.6.1.-). Catalysed by 2-aminoadipate transaminase: avtA (LC705_02644).
* Glycine <=> L-Serine. 5,10-Methylenetetrahydrofolate + Glycine + H2O <=> Tetrahydrofolate + L-Serine (R00945, EC 2.1.2.1). Catalysed by glycine hydroxymethyltransferase: glyA (LC705_01193).
* Hydroxypyruvate <=> D-Glycerate. D-Glycerate + NAD+ <=> Hydroxypyruvate + NADH + H+ (R01388, EC 1.1.1.29). Catalysed by glycerate dehydrogenase: hprA (LC705_02864).
* Glycine <=> Ammonia. Glycine + Tetrahydrofolate + NAD+ <=> 5,10-Methylenetetrahydrofolate + Ammonia + CO2 + NADH + H+ (R01221, EC 1.4.1.27). Catalysed by dihydrolipoyl dehydrogenase: pdhD (LC705_01337).
* Riboflavin <=> FMN. ATP + Riboflavin <=> ADP + FMN (R00549, EC 2.7.1.26). Catalysed by riboflavin kinase / FMN adenylyltransferase: ribF (LC705_01589).
* FMN <=> FAD. ATP + FMN <=> Diphosphate + FAD (R00161, EC 2.7.7.2). Catalysed by riboflavin kinase / FMN adenylyltransferase: ribF.
* 1,4-Dihydroxy-2-naphthoate + all-trans-Polyprenyl diphosphate <=> Demethylmenaquinol. all-trans-Polyprenyl diphosphate + 1,4-Dihydroxy-2-naphthoate <=> Demethylmenaquinol + Diphosphate + CO2 (R10757, EC 2.5.1.74). Catalysed by 1,4-dihydroxy-2-naphthoate polyprenyltransferase: menA (LC705_02177).
* D-Fructose 6-phosphate <=> D-Mannose 6-phosphate. D-Mannose 6-phosphate <=> D-Fructose 6-phosphate (R00772, EC 5.3.1.8). Catalysed by mannose-6-phosphate isomerase: manA (LC705_00324).
* 4-(Cytidine 5'-diphospho)-2-C-methyl-D-erythritol <=> 2-Phospho-4-(cytidine 5'-diphospho)-2-C-methyl-D-erythritol. 4-(Cytidine 5'-diphospho)-2-C-methyl-D-erythritol + ATP <=> 2-Phospho-4-(cytidine 5'-diphospho)-2-C-methyl-D-erythritol + ADP (R05634, EC 2.7.1.148). Catalysed by 4-diphosphocytidyl-2-C-methyl-D-erythritol kinase: ispE (LC705_02577).
* Anthraniloyl-CoA <=> 2-Methylquinolin-4-ol. Anthraniloyl-CoA + 2 Malonyl-CoA <=> 2-Methylquinolin-4-ol + 3 CO2 + 3 CoA (R12049, EC 2.3.1.-). Catalysed by acyl carrier protein: acpP (LC705_01639), acpP (LC705_02115).
* Indoleglycerol phosphate <=> Indole. Indoleglycerol phosphate <=> Indole + D-Glyceraldehyde 3-phosphate (R02340, EC 4.2.1.20). Catalysed by tryptophan synthase alpha chain: trpA; tryptophan synthase beta chain: trpB.
* L-Methionine <=> S-Adenosyl-L-methionine. Orthophosphate + Diphosphate + S-Adenosyl-L-methionine <=> ATP + L-Methionine + H2O (R00177, EC 2.5.1.6). Catalysed by S-adenosylmethionine synthetase: metK (LC705_00893).
* Chorismate <=> Prephenate (R01715, EC 5.4.99.5). Catalysed by chorismate mutase: pheB (LC705_01086).
* Phenylpyruvate <=> L-Phenylalanine. L-Phenylalanine + 2-Oxoglutarate <=> Phenylpyruvate + L-Glutamate (R00694, EC 2.6.1.9). Catalysed by histidinol-phosphate aminotransferase: hisC.
* trans,trans-Farnesyl diphosphate <=> di-trans,poly-cis-Undecaprenyl diphosphate. trans,trans-Farnesyl diphosphate + 8 Isopentenyl diphosphate <=> di-trans,poly-cis-Undecaprenyl diphosphate + 8 Diphosphate (R06447, EC 2.5.1.31). Catalysed by undecaprenyl diphosphate synthase: uppS (LC705_01604).
* Acyl-carrier protein + Malonyl-CoA <=> Malonyl-[acyl-carrier protein]. Malonyl-CoA + Acyl-carrier protein <=> CoA + Malonyl-[acyl-carrier protein] (R01626, EC 2.3.1.39). Catalysed by [acyl-carrier-protein] S-malonyltransferase: fabD (LC705_02113).
* Acetyl-CoA <=> Malonyl-CoA. ATP + Acetyl-CoA + HCO3- <=> ADP + Orthophosphate + Malonyl-CoA (R00742, EC 6.4.1.2). Catalysed by acetyl-CoA carboxylase, biotin carboxylase subunit: accC (LC705_02108); acetyl-CoA carboxylase carboxyl transferase subunit beta: accD (LC705_02107); acetyl-CoA carboxylase biotin carboxyl carrier protein: accB (LC705_02110).
* cis-beta-D-Glucosyl-2-hydroxycinnamate <=> cis-2-Hydroxycinnamate. cis-beta-D-Glucosyl-2-hydroxycinnamate + H2O <=> cis-2-Hydroxycinnamate + D-Glucose (R04998, EC 3.2.1.21). Catalysed by beta-glucosidase: bglX (LC705_00657).
* Malonyl-CoA <=> Dodecanoyl-[acyl-carrier protein]. Malonyl-CoA + Acetyl-CoA <=> Dodecanoyl-[acyl-carrier protein] (R11671). Catalysed by 3-oxoacyl-[acyl-carrier protein] reductase: fabG (LC705_00399), fabG (LC705_00934), fabG (LC705_02053), fabG (LC705_02112); [acyl-carrier-protein] S-malonyltransferase: fabD.
* Oxaloacetate <=> Phosphoenolpyruvate. ATP + Oxaloacetate <=> ADP + Phosphoenolpyruvate + CO2 (R00341, EC 4.1.1.49). Catalysed by phosphoenolpyruvate carboxykinase (ATP): pck (LC705_01857).
* Phosphoenolpyruvate + Glycerone <=> Pyruvate + Glycerone phosphate (R01012, EC 2.7.1.121). Catalysed by phosphoenolpyruvate---glycerone phosphotransferase subunit DhaK: dhaK (LC705_00500).
* Pyruvate <=> Phosphoenolpyruvate. ATP + Pyruvate <=> ADP + Phosphoenolpyruvate (R00200, EC 2.7.1.40). Catalysed by pyruvate kinase: pyk (LC705_01390).
* Pyruvate <=> Acetyl-CoA. Pyruvate + CoA + NAD+ <=> Acetyl-CoA + CO2 + NADH + H+ (R00209, EC 1.2.1.104). Catalysed by pyruvate dehydrogenase E1 component subunit alpha: pdhA (LC705_01334); pyruvate dehydrogenase E1 component subunit beta: pdhB (LC705_01335); dihydrolipoyl dehydrogenase: pdhD; pyruvate dehydrogenase E2 component (dihydrolipoyllysine-residue acetyltransferase): pdhC (LC705_01336).
* L-Tyrosine <=> 3-(4-Hydroxyphenyl)pyruvate. L-Tyrosine + 2-Oxoglutarate <=> 3-(4-Hydroxyphenyl)pyruvate + L-Glutamate (R00734, EC 2.6.1.9). Catalysed by histidinol-phosphate aminotransferase: hisC.
* Dimethylallyl diphosphate <=> tRNA containing 6-isopentenyladenosine. Dimethylallyl diphosphate + tRNA adenine <=> Diphosphate + tRNA containing 6-isopentenyladenosine (R01122, EC 2.5.1.75). Catalysed by tRNA dimethylallyltransferase: miaA (LC705_01685).
* (S)-2-Acetolactate <=> (R)-Acetoin. (S)-2-Acetolactate <=> (R)-Acetoin + CO2 (R02948, EC 4.1.1.5). Catalysed by acetolactate decarboxylase: alsD (LC705_01883).
* 2-Oxoglutarate <=> Succinyl-CoA. 2-Oxoglutarate + CoA + NAD+ <=> Succinyl-CoA + CO2 + NADH + H+ (R08549, EC 1.2.1.105). Catalysed by dihydrolipoyl dehydrogenase: pdhD.
